Citrate cycle (TCA cycle) in Bordetella bronchiseptica 253
Subsystem of Path2Models BMID000000142788, a genome-scale metabolic model of Bordetella bronchiseptica 253. It holds 26 reactions and 53 genes.
The model assigns no subsystems; reactions are grouped by the KEGG pathway of their KEGG reaction, so a group may be only a fragment of its pathway. Arrows are two-way because the pipeline did not curate directions.

reaction | equation | compartment | EC | gene rule | PMID
oxalosuccinate carboxy-lyase (2-oxoglutarate-forming) | H(+) + oxalatosuccinate(3-) <=> CO(2) + 2-oxoglutarate | intracellular | 1.1.1.41, 1.1.1.42, 4.1.1.- | BN112_4492 | -
R00621 | 2 H(+) + 2-oxoglutarate + Thiamine diphosphate <=> CO(2) + 3-Carboxy-1-hydroxypropyl-ThPP | intracellular | 1.2.4.2 | BN112_4747 or BN112_0355 or BN112_0812 or BN112_3728 or BN112_4748 or BN112_4749 | -
R03316 | [Dihydrolipoyllysine-residue succinyltransferase] S-succinyldihydrolipoyllysine + Thiamine diphosphate <=> 3-Carboxy-1-hydroxypropyl-ThPP + Enzyme N6-(lipoyl)lysine | intracellular | 1.2.4.2 | BN112_4747 or BN112_0355 or BN112_0812 or BN112_3728 or BN112_4748 or BN112_4749 | -
R03270 | H(+) + [Dihydrolipoyllysine-residue acetyltransferase] S-acetyldihydrolipoyllysine + Thiamine diphosphate <=> 2-Hydroxyethyl-ThPP + Enzyme N6-(lipoyl)lysine | intracellular | 1.2.4.1 | BN112_0353 or BN112_3717 or BN112_3718 or BN112_4744 or BN112_0354 or BN112_0355 or BN112_0812 or BN112_3720 or BN112_3728 or BN112_4749 | -
pyruvate:thiamin diphosphate acetaldehydetransferase (decarboxylating) | H(+) + H(+) + pyruvate + Thiamine diphosphate <=> CO(2) + 2-Hydroxyethyl-ThPP | intracellular | 1.2.4.1, 2.2.1.6, 4.1.1.1 | BN112_0353 or BN112_3717 or BN112_3718 or BN112_4744 or BN112_0465 or BN112_2032 or BN112_2035 or BN112_2520 or BN112_2692 or BN112_2882 or BN112_3065 or BN112_3077 or BN112_3458 or BN112_4528 or BN112_4529 or BN112_4593 or BN112_0354 or BN112_0355 or BN112_0812 or BN112_3720 or BN112_3728 or BN112_4749 | -
GTP:oxaloacetate carboxy-lyase (adding GTP;phosphoenolpyruvate-forming) | H(+) + oxaloacetate + GTP <=> CO(2) + GDP(2-) + phosphoenolpyruvate | intracellular | 4.1.1.32 | BN112_0259 or BN112_2993 | -
ITP:oxaloacetate carboxy-lyase (adding ITP; phosphoenolpyruvate-forming) | H(+) + CO(2) + phosphoenolpyruvate + IDP <=> ITP(3-) + oxaloacetate | intracellular | 4.1.1.32, 4.1.1.49 | BN112_0259 or BN112_2993 | -
Succinate:CoA ligase (IDP-forming) | H(+) + phosphate + IDP + succinyl-CoA(5-) <=> CoA + succinate(2-) + ITP(3-) | intracellular | 6.2.1.4 | BN112_1435 or BN112_1436 | -
Succinate:CoA ligase (ADP-forming) | ADP + phosphate + succinyl-CoA(5-) <=> CoA + succinate(2-) + ATP | intracellular | 6.2.1.4, 6.2.1.5 | BN112_1435 or BN112_1436 | -
Succinate:CoA ligase (GDP-forming) | H(+) + CoA + succinate(2-) + GTP <=> GDP(2-) + phosphate + succinyl-CoA(5-) | intracellular | 6.2.1.4 | BN112_1435 or BN112_1436 | -
succinyl-CoA:enzyme N6-(dihydrolipoyl)lysine S-succinyltransferase | dihydrolipoylprotein + succinyl-CoA(5-) <=> CoA + [Dihydrolipoyllysine-residue succinyltransferase] S-succinyldihydrolipoyllysine | intracellular | 2.3.1.61 | BN112_4748 or BN112_0355 or BN112_0812 or BN112_3728 or BN112_4747 or BN112_4749 | -
2-oxoglutarate:ferredoxin oxidoreductase (decarboxylating) | 2 H(+) + CO(2) + 2 reduced ferredoxin + succinyl-CoA(5-) <=> CoA + 2 oxidized ferredoxin + 2-oxoglutarate | intracellular | 1.2.7.3 | BN112_0355 or BN112_0812 or BN112_3728 or BN112_4747 or BN112_4748 or BN112_4749 | -
Isocitrate:NAD+ oxidoreductase (decarboxylating) | NAD(+) + isocitrate(3-) <=> NADH(2-) + CO(2) + 2-oxoglutarate | intracellular | 1.1.1.286, 1.1.1.41 | BN112_4492 | -
pyruvate:ferredoxin 2-oxidoreductase (CoA-acetylating) | H(+) + CO(2) + reduced ferredoxin + acetyl-CoA(4-) <=> CoA + oxidized ferredoxin + pyruvate | intracellular | 1.2.7.-, 1.2.7.1 | BN112_0353 or BN112_0354 or BN112_0355 or BN112_0812 or BN112_3717 or BN112_3718 or BN112_3720 or BN112_3728 or BN112_4744 or BN112_4749 | -
Pyruvate:carbon-dioxide ligase (ADP-forming) | pyruvate + ATP + bicarbonate <=> H(+) + oxaloacetate + ADP + phosphate | intracellular | 6.4.1.1 | BN112_2829 or BN112_1889 | -
acetyl-CoA:oxaloacetate C-acetyltransferase (thioester-hydrolysing) | H2O + acetyl-CoA(4-) + oxaloacetate <=> H(+) + CoA + citrate | intracellular | 2.3.3.1, 2.3.3.3, 4.1.3.7 | BN112_0624 or BN112_4739 or BN112_0466 or BN112_0628 or BN112_2850 or BN112_3061 or BN112_4325 or BN112_4455 | -
citrate hydro-lyase (cis-aconitate-forming) | H2O + cis-aconitate(3-) <=> citrate | intracellular | 4.2.1.3, 4.2.1.4 | BN112_1665 or BN112_1671 or BN112_2117 or BN112_4729 | -
acetyl-CoA:oxaloacetate C-acetyltransferase [(pro-S)-carboxymethyl-forming, ADP-phosphorylating] | CoA + citrate + ATP <=> acetyl-CoA(4-) + oxaloacetate + ADP + phosphate | intracellular | 2.3.3.8, 4.1.3.6 | BN112_0624 or BN112_4739 or BN112_0466 or BN112_0628 or BN112_2850 or BN112_3061 or BN112_4325 or BN112_4455 | -
acetyl-CoA:enzyme N6-(dihydrolipoyl)lysine S-acetyltransferase | dihydrolipoylprotein + acetyl-CoA(4-) <=> CoA + [Dihydrolipoyllysine-residue acetyltransferase] S-acetyldihydrolipoyllysine | intracellular | 2.3.1.12 | BN112_0354 or BN112_3720 or BN112_0353 or BN112_0355 or BN112_0812 or BN112_3717 or BN112_3718 or BN112_3728 or BN112_4744 or BN112_4749 | -
(S)-malate:NAD+ oxidoreductase | H(+) + NADH(2-) + oxaloacetate <=> NAD(+) + (S)-malate | intracellular | 1.1.1.299, 1.1.1.37, 1.1.1.38 | BN112_4732 | -
(S)-malate hydro-lyase (fumarate-forming) | H2O + fumarate(2-) <=> (S)-malate | intracellular | 4.2.1.2 | BN112_3058 or BN112_3059 or BN112_4322 or BN112_4349 | -
enzyme N6-(dihydrolipoyl)lysine:NAD+ oxidoreductase | H(+) + NADH(2-) + Enzyme N6-(lipoyl)lysine <=> dihydrolipoylprotein + NAD(+) | intracellular | 1.8.1.4 | BN112_0355 or BN112_0812 or BN112_3728 or BN112_4749 or BN112_4747 or BN112_4748 or BN112_0353 or BN112_0354 or BN112_3717 or BN112_3718 or BN112_3720 or BN112_4744 | -
ATP:oxaloacetate carboxy-lyase (transphosphorylating;phosphoenolpyruvate-forming) | CO(2) + ADP + phosphoenolpyruvate <=> ATP + oxaloacetate | intracellular | 4.1.1.49 | BN112_0259 or BN112_2993 | -
Succinate:ubiquinone oxidoreductase | succinate(2-) + Ubiquinone <=> Ubiquinol + fumarate(2-) | intracellular | 1.3.5.1 | BN112_2112 or BN112_4734 or BN112_4735 or BN112_4736 or BN112_4737 | -
Isocitrate:NADP+ oxidoreductase | H(+) + oxalatosuccinate(3-) + NADPH <=> NADP(+) + isocitrate(3-) | intracellular | 1.1.1.42 | BN112_4492 | -
isocitrate hydro-lyase (cis-aconitate-forming) | H2O + cis-aconitate(3-) <=> isocitrate(3-) | intracellular | 4.2.1.3 | BN112_1665 or BN112_1671 or BN112_2117 or BN112_4729 | -

Genes: BN112_0353, BN112_3717, BN112_3718, BN112_4744, BN112_0465, BN112_2032, BN112_2035, BN112_2520, BN112_2692, BN112_2882, BN112_3065, BN112_3077, BN112_3458, BN112_4528, BN112_4529, BN112_4593, BN112_0354, BN112_0355, BN112_0812, BN112_3720, BN112_3728, BN112_4749, BN112_4747, BN112_4748, BN112_0259, BN112_2993, BN112_1435, BN112_1436, BN112_4492, BN112_3058, BN112_3059, BN112_4322, BN112_4349, BN112_1665, BN112_1671, BN112_2117, BN112_4729, BN112_0624, BN112_4739, BN112_0466, BN112_0628, BN112_2850, BN112_3061, BN112_4325, BN112_4455, BN112_4732, BN112_2829, BN112_1889, BN112_2112, BN112_4734, BN112_4735, BN112_4736, BN112_4737